Vitamin B2 metabolism in an organism or community that the file does not name
Subsystem of Aliivibrio_sp_A37_bc81_testmultiplegenomes (TheMEMOLab/SalmonMicrobialGenomeAtlas_SMGA), a genome-scale metabolic model of an organism or community that the file does not name. It holds 10 reactions and 13 genes.

1. 3,4-Dihydroxy-2-butanone-4-phosphate synthase (DB4PS), EC 4.1.99.12
   D-ribulose 5-phosphate(2-) → 3,4-dihydroxy-2-butanone 4-phosphate + Formate + H+  (cytosol)
   Genes: Aliivibrio_sp._A37_bc81__testmultiplegenomes.RAST.CDS.80 or Aliivibrio_sp._A37_bc81__testmultiplegenomes.RAST.CDS.81

2. riboflavin synthase (RBFSa), EC 2.5.1.78, 2.5.1.9
   4-(1-D-Ribitylamino)-5-aminouracil + 3,4-dihydroxy-2-butanone 4-phosphate → 6,7-Dimethyl-8-(1-D-ribityl)lumazine + 2 H2O + phosphate  (cytosol)
   Genes: Aliivibrio_sp._A37_bc81__testmultiplegenomes.RAST.CDS.82

3. riboflavin synthase (RBFSb), EC 2.5.1.9
   2 6,7-Dimethyl-8-(1-D-ribityl)lumazine → 4-(1-D-Ribitylamino)-5-aminouracil + Riboflavin  (cytosol)
   Genes: Aliivibrio_sp._A37_bc81__testmultiplegenomes.RAST.CDS.79 or Aliivibrio_sp._A37_bc81__testmultiplegenomes.RAST.CDS.873

4. Riboflavin Kinase (RBFK), EC 2.7.1.26
   ATP + Riboflavin → ADP + FMN + H+  (cytosol)
   Genes: Aliivibrio_sp._A37_bc81__testmultiplegenomes.RAST.CDS.2534

5. FMN Adenylyltransferase (FMNAT), EC 2.7.7.2
   ATP + FMN + H+ → FAD + Diphosphate  (cytosol)
   Genes: Aliivibrio_sp._A37_bc81__testmultiplegenomes.RAST.CDS.2534

6. GTP cyclohydrolase II (GTPCII)
   GTP + 3 H2O → 2,5-Diamino-6-hydroxy-4-(5-phosphoribosylamino)-pyrimidine + Formate + 2 H+ + Diphosphate  (cytosol)
   Genes: Aliivibrio_sp._A37_bc81__testmultiplegenomes.RAST.CDS.81 or Aliivibrio_sp._A37_bc81__testmultiplegenomes.RAST.CDS.80 or Aliivibrio_sp._A37_bc81__testmultiplegenomes.RAST.CDS.601

7. diaminohydroxyphosphoribosylaminopyrimidine deaminase (DHPPDA)
   2,5-Diamino-6-hydroxy-4-(5-phosphoribosylamino)-pyrimidine + H2O + H+ → 5-Amino-6-(5-phosphoribosylamino)uracil + Ammonium  (cytosol)
   Genes: Aliivibrio_sp._A37_bc81__testmultiplegenomes.RAST.CDS.78

8. 5-amino-6-(5-phosphoribosylamino)uracil reductase (APRAUR), EC 1.1.1.193
   5-Amino-6-(5-phosphoribosylamino)uracil + H+ + NADPH → 5-Amino-6-(5-phosphoribitylamino)uracil + NADP+  (cytosol)
   Genes: Aliivibrio_sp._A37_bc81__testmultiplegenomes.RAST.CDS.78

9. GTP diphosphokinase (GTPDPK), EC 2.7.6.5
   ATP + GTP → AMP + Guanosine 3-diphosphate 5-triphosphate + H+  (cytosol)
   Genes: Aliivibrio_sp._A37_bc81__testmultiplegenomes.RAST.CDS.1560 or Aliivibrio_sp._A37_bc81__testmultiplegenomes.RAST.CDS.2152

10. 5-Nucleotidase (dTMP) (NTD5_a), EC 3.1.3.35, 3.1.3.5, 3.1.3.89
   H2O + NMN → phosphate + N-Ribosylnicotinamide  (cytosol)
   Genes: (Aliivibrio_sp._A37_bc81__testmultiplegenomes.RAST.CDS.3237 or Aliivibrio_sp._A37_bc81__testmultiplegenomes.RAST.CDS.162) or Aliivibrio_sp._A37_bc81__testmultiplegenomes.RAST.CDS.1551